Cardiolipin Biosynthesis CL(i-12:0/i-22:0/i-12:0/i-12:0) (SMP0054408, PW055316)

Organism: Homo sapiens
Category: Disease

Steps
1. NADH + Dihydroxyacetone phosphate + Hydrogen Ion => NAD + Glycerol 3-phosphate; catalyst: Glycerol-3-phosphate dehydrogenase [NAD(+)], cytoplasmic (GPD1)
2. Isododecanoyl-CoA + Glycerol 3-phosphate => Coenzyme A + LPA(i-12:0/0:0); catalyst: Glycerol-3-phosphate acyltransferase 1, mitochondrial (GPAM)
3. LPA(i-12:0/0:0) + Isodocosanoyl-CoA => Coenzyme A + PA(i-12:0/i-22:0); catalyst: 1-acyl-sn-glycerol-3-phosphate acyltransferase epsilon (AGPAT5)
4. PA(i-12:0/i-22:0) + Cytidine triphosphate => CDP-DG(i-12:0/i-22:0) + Pyrophosphate; catalyst: Phosphatidate cytidylyltransferase 2 (CDS2); EC 2.7.7.41
5. CDP-DG(i-12:0/i-22:0) + Glycerol 3-phosphate => Cytidine monophosphate + PGP(i-12:0/i-22:0); catalyst: CDP-diacylglycerol--glycerol-3-phosphate 3-phosphatidyltransferase, mitochondrial (PGS1); EC 2.7.8.5
6. Water + PGP(i-12:0/i-22:0) => PG(i-12:0/i-22:0) + Phosphate; catalyst: Phosphatidylglycerophosphatase and protein-tyrosine phosphatase 1 (PTPMT1)
7. PG(i-12:0/i-22:0) + CDP-DG(i-12:0/i-12:0) => Cytidine monophosphate + CL(i-12:0/i-22:0/i-12:0/i-12:0); catalyst: Cardiolipin synthase (CRLS1)

Linked pathways
Glycolysis via Dihydroxyacetone phosphate

Proteins
Phosphatidate cytidylyltransferase 2 (CDS2, O95674); Cardiolipin synthase (CRLS1, Q9UJA2); CDP-diacylglycerol--glycerol-3-phosphate 3-phosphatidyltransferase, mitochondrial (PGS1, Q32NB8); Glycerol-3-phosphate acyltransferase 1, mitochondrial (GPAM, Q9HCL2); Glycerol-3-phosphate dehydrogenase [NAD(+)], cytoplasmic (GPD1, P21695); Phosphatidylglycerophosphatase and protein-tyrosine phosphatase 1 (PTPMT1, Q8WUK0); 1-acyl-sn-glycerol-3-phosphate acyltransferase epsilon (AGPAT5, Q9NUQ2)

Metabolites
CDP-DG(i-12:0/i-12:0); CDP-DG(i-12:0/i-22:0); CL(i-12:0/i-22:0/i-12:0/i-12:0); Coenzyme A; Cytidine monophosphate; Cytidine triphosphate; Dihydroxyacetone phosphate; Glycerol 3-phosphate; Hydrogen Ion; Isodocosanoyl-CoA; Isododecanoyl-CoA; LPA(i-12:0/0:0); NAD; NADH; PA(i-12:0/i-22:0); PG(i-12:0/i-22:0); PGP(i-12:0/i-22:0); Phosphate; Pyrophosphate; Water

Summary
Cardiolipin (CL) is an important component of the inner mitochondrial membrane where it constitutes about 20% of the total lipid composition. It is essential for the optimal function of numerous enzymes that are involved in mitochondrial energy metabolism. (Wikipedia) Cardiolipin biosynthesis occurs mainly in the mitochondria, but there also exists an alternative synthesis route for CDP-diacylglycerol that takes place in the endoplasmic reticulum. This second route may supplement this pathway. All membrane-localized enzymes are coloured dark green in the image. First, dihydroxyacetone phosphate (or glycerone phosphate) from glycolysis is used by the cytosolic enzyme glycerol-3-phosphate dehydrogenase [NAD(+)] to synthesize sn-glycerol 3-phosphate. Second, the mitochondrial outer membrane enzyme glycerol-3-phosphate acyltransferase esterifies an acyl-group to the sn-1 position of sn-glycerol 3-phosphate to form 1-acyl-sn-glycerol 3-phosphate (lysophosphatidic acid or LPA). Third, the enzyme 1-acyl-sn-glycerol-3-phosphate acyltransferase converts LPA into phosphatidic acid (PA or 1,2-diacyl-sn-glycerol 3-phosphate) by esterifying an acyl-group to the sn-2 position of the glycerol backbone. PA is then transferred to the inner mitochondrial membrane to continue cardiolipin synthesis. Fourth, magnesium-dependent phosphatidate cytidylyltransferase catalyzes the conversion of PA into CDP-diacylglycerol. Fifth, CDP-diacylglycerol--glycerol-3-phosphate 3-phosphatidyltransferase synthesizes phosphatidylglycerophosphate (PGP). Sixth, phosphatidylglycerophosphatase and protein-tyrosine phosphatase dephosphorylates PGP to form phosphatidylglycerol (PG). Last, cardiolipin synthase catalyzes the synthesis of cardiolipin by transferring a phosphatidyl group from a second CDP-diacylglycerol to PG. It requires a divalent metal cation cofactor. Newly synthesized cardiolipins undergo remodeling, a process carried out by the enzyme tafazzin. A mutated tafazzin gene disrupts this post-synthetic remodeling and causes Barth syndrome (BTHS), an X-linked human disease (PMID: 16973164). BTHS patients seem to lack acyl specificity and consequently, many potential cardiolipin species can exist (PMID: 16226238).

References
PMID 16678169, PMID 21173190, PMID 22409430, PMID 18238778, PMID 16460752, PMID 24549054, PMID 7772607, PMID 14702039, PMID 17974005